Path2Models BMID000000142287: Lysine biosynthesis
Organism: Xanthomonas citri subsp. citri Aw12879
16 reactions and 17 genes.
The model assigns no subsystems; reactions are grouped by the KEGG pathway of their KEGG reaction, so a group may be only a fragment of its pathway. Arrows are two-way because the pipeline did not curate directions.

reaction | equation | compartment | EC | gene rule | PMID
ATP:L-aspartate 4-phosphotransferase | ATP + L-aspartate(1-) <-> 4-phosphonato-L-aspartic acid(2-) + ADP | intracellular | 2.7.2.4 | XCAW_02581 or XCAW_03188 | -
L-Aspartate-4-semialdehyde:NADP+ oxidoreductase (phosphorylating) | H(+) + 4-phosphonato-L-aspartic acid(2-) + NADPH <-> L-aspartate 4-semialdehyde + NADP(+) + phosphate | intracellular | 1.2.1.11 | XCAW_01450 | -
L-Homoserine:NAD+ oxidoreductase | H(+) + NADH(2-) + L-aspartate 4-semialdehyde <-> L-homoserine zwitterion + NAD(+) | intracellular | 1.1.1.3 | XCAW_02581 or XCAW_03322 | -
L-homoserine:NADP+ oxidoreductase | H(+) + L-aspartate 4-semialdehyde + NADPH <-> L-homoserine zwitterion + NADP(+) | intracellular | 1.1.1.3 | XCAW_02581 or XCAW_03322 | -
2,3,4,5-Tetrahydrodipicolinate:NADP+ oxidoreductase | H(+) + NADPH + (S)-2,3-dihydrodipicolinate <-> (S)-2,3,4,5-tetrahydrodipicolinate(2-) + NADP(+) | intracellular | 1.3.1.26 | XCAW_02540 | -
2,3,4,5-Tetrahydrodipicolinate:NAD+ oxidoreductase | H(+) + NADH(2-) + (S)-2,3-dihydrodipicolinate <-> (S)-2,3,4,5-tetrahydrodipicolinate(2-) + NAD(+) | intracellular | 1.3.1.26 | XCAW_02540 | -
Succinyl-CoA:2,3,4,5-tetrahydropyridine-2,6-dicarboxylate N-succinyltransferase | H2O + (S)-2,3,4,5-tetrahydrodipicolinate(2-) + succinyl-CoA(5-) <-> CoA + L-2-succinylamino-6-oxoheptanedioate(3-) | intracellular | 2.3.1.117 | XCAW_02913 | -
N-Succinyl-L-2,6-diaminoheptanedioate:2-oxoglutarate amino-transferase | L-2-succinylamino-6-oxoheptanedioate(3-) + L-glutamate <-> N-(3-carboxylatopropionyl)-LL-2,6-diaminopimelate(2-) + 2-oxoglutarate | intracellular | 2.6.1.17 | XCAW_04122 | -
L-2-aminoadipate:2-oxoglutarate aminotransferase | 2-oxoglutarate + L-2-aminoadipate <-> 2-oxoadipate(2-) + L-glutamate | intracellular | 2.6.1.39 | XCAW_02542 | -
N-Succinyl-LL-2,6-diaminoheptanedioate amidohydrolase | succinate(2-) + (2S,6S)-2,6-diaminopimelic acid dizwitterion <-> N-(3-carboxylatopropionyl)-LL-2,6-diaminopimelate(2-) + H2O | intracellular | 3.5.1.18 | XCAW_02911 | -
L-aspartate-4-semialdehyde hydro-lyase [adding pyruvate and cyclizing; (2S,4S)-4-hydroxy-2,3,4,5-tetrahydrodipicolinate-forming] | pyruvate + L-aspartate 4-semialdehyde <-> H(+) + H2O + (4S)-4-hydroxy-2,3,4,5-tetrahydro-(2S)-dipicolinate | intracellular | 4.3.3.-, 4.3.3.7 | XCAW_02226 or XCAW_02308 | -
UDP-N-acetylmuramoyl-L-alanyl-D-glutamyl-meso-2,6-diaminoheptanedioate:D-alanyl-D-alanine ligase(ADP-forming) | H(+) + UDP-N-acetylmuramoyl-L-alanyl-D-glutamyl-6-carboxy-L-lysyl-D-alanyl-D-alanine + ADP + phosphate <-> UDP-N-acetylmuramoyl-L-alanyl-D-gamma-glutamyl-meso-2,6-diaminoheptanedioate(4-) + ATP + D-alanyl-D-alanine | intracellular | 6.3.2.10, 6.3.2.15 | XCAW_03805 | -
UDP-N-acetylmuramoyl-L-alanyl-D-glutamate:(L)-meso-2,6-diaminoheptanedioate gamma-ligase (ADP-forming) | H(+) + UDP-N-acetylmuramoyl-L-alanyl-D-gamma-glutamyl-meso-2,6-diaminoheptanedioate(4-) + ADP + phosphate <-> ATP + meso-2,6-diaminopimelic acid dizwitterion + UDP-N-acetylmuramoyl-L-alanyl-D-glutamate(4-) | intracellular | 6.3.2.13 | XCAW_03806 | -
LL-2,6-Diaminoheptanedioate 2-epimerase | (2S,6S)-2,6-diaminopimelic acid dizwitterion <-> meso-2,6-diaminopimelic acid dizwitterion | intracellular | 5.1.1.7 | XCAW_03947 | -
meso-2,6-diaminoheptanedioate carboxy-lyase (L-lysine-forming) | H(+) + meso-2,6-diaminopimelic acid dizwitterion <-> CO(2) + L-lysinium(1+) | intracellular | 4.1.1.20 | XCAW_03188 or XCAW_03468 | -
2-Hydroxybutane-1,2,4-tricarboxylate hydro-lyase | H2O + but-1-ene-1,2,4-tricarboxylate <-> (2R)-homocitrate | intracellular | 4.2.1.114, 4.2.1.36, 4.2.1.79 | XCAW_01239 or XCAW_02517 | -

Genes: XCAW_02581, XCAW_03188, XCAW_01450, XCAW_03322, XCAW_03805, XCAW_02226, XCAW_02308, XCAW_02540, XCAW_02913, XCAW_04122, XCAW_02911, XCAW_03947, XCAW_03468, XCAW_02542, XCAW_03806, XCAW_01239, XCAW_02517